(5Z)-dodecenoate biosynthesis I in an organism or community that the file does not name
Subsystem of GCA_040096145.1 (dienerlab/2026_strain_course), a genome-scale metabolic model of an organism or community that the file does not name. It holds 75 reactions and 10 genes.

1. Dodecanoyl-[acyl-carrier protein]:malonyl-CoA C-acyltransferase(decarboxylating, oxoacyl- and enoyl-reducing), EC 1.3.1.9
   H+ + NADH + (2E)-Dodecenoyl-[acp] → NAD + Dodecanoyl-ACP  (cytosol)
   Genes: JBBMFH010000013_1_19 or JBBMFH010000017_1_95

2. dodecanoyl-[acyl-carrier-protein]:malonyl-[acyl-carrier-protein] C-acyltransferase (decarboxylating), EC 2.3.1.179, 2.3.1.41
   H+ + Dodecanoyl-ACP + Malonyl-acyl-carrierprotein- → CO2 + 3-oxotetradecanoyl-acp + ACP  (cytosol)
   Genes: JBBMFH010000001_1_367 or JBBMFH010000002_1_157 or JBBMFH010000002_1_161 or JBBMFH010000013_1_19 or JBBMFH010000014_1_54

3. (3R)-3-Hydroxytetradecanoyl-[acyl-carrier-protein]:NADP+ oxidoreductase, EC 1.1.1.100
   NADP + HMA ⇌ H+ + NADPH + 3-oxotetradecanoyl-acp  (cytosol)
   Genes: JBBMFH010000002_1_159 or JBBMFH010000013_1_19 or JBBMFH010000014_1_55

4. (3R)-3-Hydroxybutanoyl-[acyl-carrier-protein] hydro-lyase, EC 4.2.1.59
   (R)-3-Hydroxybutanoyl-[acyl-carrier protein] → H2O + But-2-enoyl-[acyl-carrier protein]  (cytosol)
   Genes: JBBMFH010000002_1_48 or JBBMFH010000023_1_52

5. Butyryl-[acyl-carrier protein]:malonyl-CoA C-acyltransferase(decarboxylating, oxoacyl- and enoyl-reducing), EC 1.3.1.9
   H+ + NADH + But-2-enoyl-[acyl-carrier protein] → NAD + Butyryl-ACP  (cytosol)
   Genes: JBBMFH010000013_1_19 or JBBMFH010000017_1_95

6. butyryl-[acyl-carrier protein]:malonyl-[acyl-carrier-protein] C-acyltransferase (decarboxylating), EC 2.3.1.179, 2.3.1.41
   H+ + Butyryl-ACP + Malonyl-acyl-carrierprotein- → CO2 + 3-Oxohexanoyl-[acp] + ACP  (cytosol)
   Genes: JBBMFH010000001_1_367 or JBBMFH010000002_1_157 or JBBMFH010000002_1_161 or JBBMFH010000013_1_19 or JBBMFH010000014_1_54

7. (3R)-3-Hydroxyhexanoyl-[acyl-carrier-protein]:NADP+ oxidoreductase, EC 1.1.1.100
   NADP + D-3-Hydroxyhexanoyl-[acp] ⇌ H+ + NADPH + 3-Oxohexanoyl-[acp]  (cytosol)
   Genes: JBBMFH010000002_1_159 or JBBMFH010000013_1_19 or JBBMFH010000014_1_55

8. 3-hydroxyacyl-[acyl-carrier-protein] dehydratase (n-C4:0), EC 4.2.1.59
   (R)-3-Hydroxyacyl-[acyl-carrier protein] ⇌ H2O + But-2-enoyl-[acyl-carrier protein]  (cytosol)
   Genes: JBBMFH010000002_1_48 or JBBMFH010000023_1_52

9. (3R)-3-Hydroxybutanoyl-[acyl-carrier-protein] hydro-lyase, EC 4.2.1.59
   D-3-Hydroxyhexanoyl-[acp] ⇌ H2O + (2E)-Hexenoyl-[acp]  (cytosol)
   Genes: JBBMFH010000002_1_48 or JBBMFH010000013_1_19 or JBBMFH010000023_1_52

10. Hexanoyl-[acyl-carrier protein]:malonyl-CoA C-acyltransferase(decarboxylating, oxoacyl- and enoyl-reducing), EC 1.3.1.9
   H+ + NADH + (2E)-Hexenoyl-[acp] → NAD + Hexanoyl-ACP  (cytosol)
   Genes: JBBMFH010000013_1_19 or JBBMFH010000017_1_95

11. hexanoyl-[acyl-carrier protein]:malonyl-[acyl-carrier-protein] C-acyltransferase (decarboxylating), EC 2.3.1.179, 2.3.1.41
   H+ + Hexanoyl-ACP + Malonyl-acyl-carrierprotein- → CO2 + 3-oxooctanoyl-acp + ACP  (cytosol)
   Genes: JBBMFH010000001_1_367 or JBBMFH010000002_1_157 or JBBMFH010000002_1_161 or JBBMFH010000013_1_19 or JBBMFH010000014_1_54

12. (3R)-3-Hydroxyoctanoyl-[acyl-carrier-protein]:NADP+ oxidoreductase, EC 1.1.1.100
   NADP + (R)-3-Hydroxyoctanoyl-[acyl-carrier protein] ⇌ H+ + NADPH + 3-oxooctanoyl-acp  (cytosol)
   Genes: JBBMFH010000002_1_159 or JBBMFH010000013_1_19 or JBBMFH010000014_1_55

13. (3R)-3-Hydroxypalmitoyl-[acyl-carrier-protein] hydro-lyase, EC 4.2.1.59
   R-3-hydroxypalmitoyl-acyl-carrierprotein- ⇌ H2O + (2E)-Hexadecenoyl-[acp]  (cytosol)
   Genes: JBBMFH010000002_1_48 or JBBMFH010000013_1_19 or JBBMFH010000023_1_52

14. Hexadecanoyl-[acyl-carrier protein]:malonyl-CoA C-acyltransferase(decarboxylating, oxoacyl- and enoyl-reducing), EC 1.3.1.9
   H+ + NADH + (2E)-Hexadecenoyl-[acp] → NAD + hexadecanoyl-acp  (cytosol)
   Genes: JBBMFH010000013_1_19 or JBBMFH010000017_1_95

15. trans hexadecenoyl-[acp] reductase, EC 1.3.1.9
   H+ + NADH + (2E)-Hexadecenoyl-[acp] → NAD + Palmitoyl-ACP  (cytosol)
   Genes: JBBMFH010000017_1_95

16. 3-oxoacyl-[acyl-carrier-protein] synthase (n-C18:0), EC 2.3.1.179, 2.3.1.41
   H+ + Malonyl-acyl-carrierprotein- + Palmitoyl-ACP → CO2 + ACP + 3-Oxooctadecanoyl-[acyl-carrier protein]  (cytosol)
   Genes: JBBMFH010000001_1_367 or JBBMFH010000002_1_161 or JBBMFH010000014_1_54

17. 3-oxoacyl-[acyl-carrier-protein] reductase (n-C18:0), EC 1.1.1.100
   H+ + NADPH + 3-Oxooctadecanoyl-[acyl-carrier protein] ⇌ NADP + R-3-Hydroxyoctadecanoyl-acyl-carrierprotein-  (cytosol)
   Genes: JBBMFH010000002_1_159 or JBBMFH010000014_1_55

18. 3-hydroxyacyl-[acyl-carrier-protein] dehydratase (n-C18:0), EC 4.2.1.59
   R-3-Hydroxyoctadecanoyl-acyl-carrierprotein- → H2O + trans-octadec-2-enoyl-[acyl-carrier protein]  (cytosol)
   Genes: JBBMFH010000002_1_48 or JBBMFH010000023_1_52

19. (3R)-3-Hydroxybutanoyl-[acyl-carrier-protein] hydro-lyase, EC 4.2.1.59
   (R)-3-Hydroxyoctanoyl-[acyl-carrier protein] → H2O + (2E)-Octenoyl-[acp]  (cytosol)
   Genes: JBBMFH010000002_1_48 or JBBMFH010000013_1_19 or JBBMFH010000023_1_52

20. Octanoyl-[acyl-carrier protein]:malonyl-CoA C-acyltransferase(decarboxylating, oxoacyl- and enoyl-reducing), EC 1.3.1.9
   H+ + NADH + (2E)-Octenoyl-[acp] → NAD + Octanoyl-ACP  (cytosol)
   Genes: JBBMFH010000013_1_19 or JBBMFH010000017_1_95

21. Octanoyl-[acyl-carrier protein]:malonyl-[acyl-carrier-protein] C-acyltransferase (decarboxylating), EC 2.3.1.179, 2.3.1.41
   H+ + Octanoyl-ACP + Malonyl-acyl-carrierprotein- → CO2 + 3-oxodecanoyl-acp + ACP  (cytosol)
   Genes: JBBMFH010000001_1_367 or JBBMFH010000002_1_157 or JBBMFH010000002_1_161 or JBBMFH010000013_1_19 or JBBMFH010000014_1_54

22. (3R)-3-Hydroxydecanoyl-[acyl-carrier-protein]:NADP+ oxidoreductase, EC 1.1.1.100
   H+ + NADPH + 3-oxodecanoyl-acp → NADP + (R)-3-Hydroxydecanoyl-[acyl-carrier protein]  (cytosol)
   Genes: JBBMFH010000002_1_159 or JBBMFH010000013_1_19 or JBBMFH010000014_1_55

23. (3R)-3-Hydroxybutanoyl-[acyl-carrier-protein] hydro-lyase, EC 4.2.1.59
   (R)-3-Hydroxydecanoyl-[acyl-carrier protein] ⇌ H2O + (2E)-Decenoyl-[acp]  (cytosol)
   Genes: JBBMFH010000002_1_48 or JBBMFH010000013_1_19 or JBBMFH010000023_1_52

24. Decanoyl-[acyl-carrier protein]:malonyl-CoA C-acyltransferase(decarboxylating, oxoacyl- and enoyl-reducing), EC 1.3.1.9
   H+ + NADH + (2E)-Decenoyl-[acp] → NAD + Decanoyl-ACP  (cytosol)
   Genes: JBBMFH010000013_1_19 or JBBMFH010000017_1_95

25. Decanoyl-[acyl-carrier protein]:malonyl-[acyl-carrier-protein] C-acyltransferase (decarboxylating), EC 2.3.1.179, 2.3.1.41
   H+ + Decanoyl-ACP + Malonyl-acyl-carrierprotein- → CO2 + 3-oxododecanoyl-acp + ACP  (cytosol)
   Genes: JBBMFH010000001_1_367 or JBBMFH010000002_1_157 or JBBMFH010000002_1_161 or JBBMFH010000013_1_19 or JBBMFH010000014_1_54

26. (3R)-3-Hydroxydodecanoyl-[acyl-carrier-protein]:NADP+ oxidoreductase, EC 1.1.1.100
   NADP + D-3-Hydroxydodecanoyl-[acp] ⇌ H+ + NADPH + 3-oxododecanoyl-acp  (cytosol)
   Genes: JBBMFH010000002_1_159 or JBBMFH010000013_1_19 or JBBMFH010000014_1_55

27. (3R)-3-Hydroxypalmitoyl-[acyl-carrier-protein] hydro-lyase, EC 4.2.1.59
   HMA ⇌ H2O + (2E)-Tetradecenoyl-[acp]  (cytosol)
   Genes: JBBMFH010000002_1_48 or JBBMFH010000013_1_19 or JBBMFH010000023_1_52

28. Tetradecanoyl-[acyl-carrier protein]:malonyl-CoA C-acyltransferase(decarboxylating, oxoacyl- and enoyl-reducing), EC 1.3.1.9
   H+ + NADH + (2E)-Tetradecenoyl-[acp] → NAD + Myristoyl-ACP  (cytosol)
   Genes: JBBMFH010000013_1_19 or JBBMFH010000017_1_95

29. Tetradecanoyl-[acyl-carrier protein]:malonyl-[acyl-carrier-protein] C-acyltransferase (decarboxylating), EC 2.3.1.179, 2.3.1.41
   H+ + Myristoyl-ACP + Malonyl-acyl-carrierprotein- → CO2 + 3-oxohexadecanoyl-acp + ACP  (cytosol)
   Genes: JBBMFH010000001_1_367 or JBBMFH010000002_1_157 or JBBMFH010000002_1_161 or JBBMFH010000013_1_19 or JBBMFH010000014_1_54

30. (3R)-3-Hydroxypalmitoyl-[acyl-carrier-protein]:NADP+ oxidoreductase, EC 1.1.1.100
   NADP + R-3-hydroxypalmitoyl-acyl-carrierprotein- ⇌ H+ + NADPH + 3-oxohexadecanoyl-acp  (cytosol)
   Genes: JBBMFH010000002_1_159 or JBBMFH010000013_1_19 or JBBMFH010000014_1_55

31. (3R)-3-Hydroxybutanoyl-[acyl-carrier protein]:NADP+ oxidoreductase, EC 1.1.1.100
   NADP + (R)-3-Hydroxybutanoyl-[acyl-carrier protein] ⇌ H+ + NADPH + Acetoacetyl-ACP  (cytosol)
   Genes: JBBMFH010000002_1_159 or JBBMFH010000013_1_19 or JBBMFH010000014_1_55

32. Acyl-[acyl-carrier-protein]:malonyl-[acyl-carrier-protein] C-acyltransferase (decarboxylating), EC 2.3.1.179, 2.3.1.41
   H+ + Malonyl-acyl-carrierprotein- + Acetyl-ACP → CO2 + Acetoacetyl-ACP + ACP  (cytosol)
   Genes: JBBMFH010000001_1_367 or JBBMFH010000002_1_157 or JBBMFH010000002_1_161 or JBBMFH010000013_1_19 or JBBMFH010000014_1_54

33. 4-methyl-3-oxo-hexanoyl-ACP:NADP+ oxidoreductase, EC 1.1.1.100
   H+ + NADPH + 4-methyl-3-oxo-hexanoyl-ACP ⇌ NADP + 4-methyl-3-hydroxy-hexanoyl-ACP  (cytosol)
   Genes: JBBMFH010000002_1_159 or JBBMFH010000014_1_55

34. 6-methyl-3-oxo-octanoyl-ACP:NADP+ oxidoreductase, EC 1.1.1.100
   H+ + NADPH + 6-methyl-3-oxo-octanoyl-ACP ⇌ NADP + 6-methyl-3-hydroxy-octanoyl-ACP  (cytosol)
   Genes: JBBMFH010000002_1_159 or JBBMFH010000014_1_55

35. 8-methyl-3-oxo-decanoyl-ACP:NADP+ oxidoreductase, EC 1.1.1.100
   H+ + NADPH + 8-methyl-3-oxo-decanoyl-ACP ⇌ NADP + 8-methyl-3-hydroxy-decanoyl-ACP  (cytosol)
   Genes: JBBMFH010000002_1_159 or JBBMFH010000014_1_55

36. 10-methyl-3-oxo-dodecanoyl-ACP:NADP+ oxidoreductase, EC 1.1.1.100
   H+ + NADPH + 10-methyl-3-oxo-dodecanoyl-ACP ⇌ NADP + 10-methyl-3-hydroxy-dodecanoyl-ACP  (cytosol)
   Genes: JBBMFH010000002_1_159 or JBBMFH010000014_1_55

37. 12-methyl-3-oxo-tetra-decanoyl-ACP:NADP+ oxidoreductase, EC 1.1.1.100
   H+ + NADPH + 12-methyl-3-oxo-tetra-decanoyl-ACP ⇌ NADP + 12-methyl-3-hydroxy-tetra-decanoyl-ACP  (cytosol)
   Genes: JBBMFH010000002_1_159 or JBBMFH010000014_1_55

38. 14-methyl-3-oxo-hexa-decanoyl-ACP:NADP+ oxidoreductase, EC 1.1.1.100
   H+ + NADPH + 14-methyl-3-oxo-hexa-decanoyl-ACP ⇌ NADP + 14-methyl-3-hydroxy-hexa-decanoyl-ACP  (cytosol)
   Genes: JBBMFH010000002_1_159 or JBBMFH010000014_1_55

39. 5-methyl-3-oxo-hexanoyl-ACP:NADP+ oxidoreductase, EC 1.1.1.100
   H+ + NADPH + 5-methyl-3-oxo-hexanoyl-ACP ⇌ NADP + 5-methyl-3-hydroxy-hexanoyl-ACP  (cytosol)
   Genes: JBBMFH010000002_1_159 or JBBMFH010000014_1_55

40. 7-methyl-3-oxo-octanoyl-ACP:NADP+ oxidoreductase, EC 1.1.1.100
   H+ + NADPH + 7-methyl-3-oxo-octanoyl-ACP ⇌ NADP + 7-methyl-3-hydroxy-octanoyl-ACP  (cytosol)
   Genes: JBBMFH010000002_1_159 or JBBMFH010000014_1_55

41. 9-methyl-3-oxo-decanoyl-ACP:NADP+ oxidoreductase, EC 1.1.1.100
   H+ + NADPH + 9-methyl-3-oxo-decanoyl-ACP ⇌ NADP + 9-methyl-3-hydroxy-decanoyl-ACP  (cytosol)
   Genes: JBBMFH010000002_1_159 or JBBMFH010000014_1_55

42. 11-methyl-3-oxo-dodecanoyl-ACP:NADP+ oxidoreductase, EC 1.1.1.100
   H+ + NADPH + 11-methyl-3-oxo-dodecanoyl-ACP ⇌ NADP + 11-methyl-3-hydroxy-dodecanoyl-ACP  (cytosol)
   Genes: JBBMFH010000002_1_159 or JBBMFH010000014_1_55

43. 13-methyl-3-oxo-tetra-decanoyl-ACP:NADP+ oxidoreductase, EC 1.1.1.100
   H+ + NADPH + 13-methyl-3-oxo-tetra-decanoyl-ACP ⇌ NADP + 13-methyl-3-hydroxy-tetra-decanoyl-ACP  (cytosol)
   Genes: JBBMFH010000002_1_159 or JBBMFH010000014_1_55

44. 15-methyl-3-oxo-hexa-decanoyl-ACP:NADP+ oxidoreductase, EC 1.1.1.100
   H+ + NADPH + 15-methyl-3-oxo-hexa-decanoyl-ACP ⇌ NADP + 15-methyl-3-hydroxy-hexa-decanoyl-ACP  (cytosol)
   Genes: JBBMFH010000002_1_159 or JBBMFH010000014_1_55

45. 4-methyl-3-oxo-pentanoyl-ACP:NADP+ oxidoreductase, EC 1.1.1.100
   H+ + NADPH + 4-methyl-3-oxo-pentanoyl-ACP ⇌ NADP + 4-methyl-3-hydroxy-pentanoyl-ACP  (cytosol)
   Genes: JBBMFH010000002_1_159 or JBBMFH010000014_1_55

46. 6-methyl-3-oxo-heptanoyl-ACP:NADP+ oxidoreductase, EC 1.1.1.100
   H+ + NADPH + 6-methyl-3-oxo-heptanoyl-ACP ⇌ NADP + 6-methyl-3-hydroxy-heptanoyl-ACP  (cytosol)
   Genes: JBBMFH010000002_1_159 or JBBMFH010000014_1_55

47. 8-methyl-3-oxo-nonanoyl-ACP:NADP+ oxidoreductase, EC 1.1.1.100
   H+ + NADPH + 8-methyl-3-oxo-nonanoyl-ACP ⇌ NADP + 8-methyl-3-hydroxy-nonanoyl-ACP  (cytosol)
   Genes: JBBMFH010000002_1_159 or JBBMFH010000014_1_55

48. 10-methyl-3-oxo-undecanoyl-ACP:NADP+ oxidoreductase, EC 1.1.1.100
   H+ + NADPH + 10-methyl-3-oxo-undecanoyl-ACP ⇌ NADP + 10-methyl-3-hydroxy-undecanoyl-ACP  (cytosol)
   Genes: JBBMFH010000002_1_159 or JBBMFH010000014_1_55

49. 12-methyl-3-oxo-tridecanoyl-ACP:NADP+ oxidoreductase, EC 1.1.1.100
   H+ + NADPH + 12-methyl-3-oxo-tridecanoyl-ACP ⇌ NADP + 12-methyl-3-hydroxy-tridecanoyl-ACP  (cytosol)
   Genes: JBBMFH010000002_1_159 or JBBMFH010000014_1_55

50. 14-methyl-3-oxo-pentadecanoyl-ACP:NADP+ oxidoreductase, EC 1.1.1.100
   H+ + NADPH + 14-methyl-3-oxo-pentadecanoyl-ACP ⇌ NADP + 14-methyl-3-hydroxy-pentadecanoyl-ACP  (cytosol)
   Genes: JBBMFH010000002_1_159 or JBBMFH010000014_1_55

51. 3-Hydroxyoctodecanoyl-ACP:NADP+ oxidoreductase, EC 1.1.1.100
   H+ + NADPH + 3-Oxooctodecanoyl-ACP ⇌ NADP + 3-Hydroxyoctodecanoyl-ACP  (cytosol)
   Genes: JBBMFH010000002_1_159 or JBBMFH010000014_1_55

52. acyl-[acyl-carrier-protein]:NAD+ oxidoreductase, EC 1.3.1.9
   H+ + NADH + trans-2,3-Dehydroacyl-[acyl-carrier protein] → NAD + Acyl-[acyl-carrier protein]  (cytosol)
   Genes: JBBMFH010000017_1_95

53. (3R)-3-Hydroxypalmitoyl-[acyl-carrier protein] hydro-lyase, EC 4.2.1.59
   R-3-hydroxypalmitoyl-acyl-carrierprotein- ⇌ H2O + 2-Hexadecenoyl-[acyl-carrier protein]  (cytosol)
   Genes: JBBMFH010000002_1_48 or JBBMFH010000023_1_52

54. rxn07579, EC 1.3.1.9
   H+ + NADH + (2E)-Octadecenoyl-[acp] → NAD + Stearoyl-[acyl-carrier protein]  (cytosol)
   Genes: JBBMFH010000017_1_95

55. 3-oxoacyl-[acyl-carrier-protein] synthase (n-C12:1), EC 2.3.1.179, 2.3.1.41
   H+ + Malonyl-acyl-carrierprotein- + cis-dec-3-enoyl-[acyl-carrier protein] → CO2 + ACP + 3-oxo-cis-dodec-5-enoyl-[acyl-carrier protein]  (cytosol)
   Genes: JBBMFH010000001_1_367 or JBBMFH010000002_1_161 or JBBMFH010000014_1_54

56. 3-oxoacyl-[acyl-carrier-protein] reductase (n-C12:1), EC 1.1.1.100
   H+ + NADPH + 3-oxo-cis-dodec-5-enoyl-[acyl-carrier protein] ⇌ NADP + (R)-3-hydroxy-cis-dodec-5-enoyl-[acyl-carrier protein]  (cytosol)
   Genes: JBBMFH010000002_1_159 or JBBMFH010000014_1_55

57. 3-hydroxyacyl-[acyl-carrier-protein] dehydratase (n-C12:1), EC 4.2.1.59
   (R)-3-hydroxy-cis-dodec-5-enoyl-[acyl-carrier protein] → H2O + trans-3-cis-5-dodecenoyl-[acyl-carrier protein]  (cytosol)
   Genes: JBBMFH010000002_1_48 or JBBMFH010000023_1_52

58. enoyl-[acyl-carrier-protein] reductase (NADH) (n-C12:1), EC 1.3.1.9
   H+ + NADH + trans-3-cis-5-dodecenoyl-[acyl-carrier protein] ⇌ NAD + cis-dodec-5-enoyl-[acyl-carrier protein]  (cytosol)
   Genes: JBBMFH010000017_1_95

59. 3-oxoacyl-[acyl-carrier-protein] synthase (n-C14:1), EC 2.3.1.179, 2.3.1.41
   H+ + Malonyl-acyl-carrierprotein- + cis-dodec-5-enoyl-[acyl-carrier protein] → CO2 + ACP + 3-oxo-cis-myristol-7-eoyl-[acyl-carrier protein]  (cytosol)
   Genes: JBBMFH010000001_1_367 or JBBMFH010000002_1_161 or JBBMFH010000014_1_54

60. 3-oxoacyl-[acyl-carrier-protein] reductase (n-C14:1), EC 1.1.1.100
   H+ + NADPH + 3-oxo-cis-myristol-7-eoyl-[acyl-carrier protein] ⇌ NADP + (R)-3-hydroxy-cis-myristol-7-eoyl-[acyl-carrier protein]  (cytosol)
   Genes: JBBMFH010000002_1_159 or JBBMFH010000014_1_55

61. 3-hydroxyacyl-[acyl-carrier-protein] dehydratase (n-C14:1), EC 4.2.1.59
   (R)-3-hydroxy-cis-myristol-7-eoyl-[acyl-carrier protein] → H2O + trans-3-cis-7-myristoleoyl-[acyl-carrier protein]  (cytosol)
   Genes: JBBMFH010000002_1_48 or JBBMFH010000023_1_52

62. enoyl-[acyl-carrier-protein] reductase (NADH) (n-C14:1), EC 1.3.1.9
   H+ + NADH + trans-3-cis-7-myristoleoyl-[acyl-carrier protein] ⇌ NAD + Tetradecenoyl-ACP  (cytosol)
   Genes: JBBMFH010000017_1_95

63. 3-oxoacyl-[acyl-carrier-protein] synthase (n-C16:1), EC 2.3.1.179, 2.3.1.41
   H+ + Malonyl-acyl-carrierprotein- + Tetradecenoyl-ACP → CO2 + ACP + 3-oxo-cis-palm-9-eoyl-[acyl-carrier protein]  (cytosol)
   Genes: JBBMFH010000001_1_367 or JBBMFH010000002_1_161 or JBBMFH010000014_1_54

64. 3-oxoacyl-[acyl-carrier-protein] reductase (n-C16:1), EC 1.1.1.100
   H+ + NADPH + 3-oxo-cis-palm-9-eoyl-[acyl-carrier protein] ⇌ NADP + (R)-3-hydroxy-cis-palm-9-eoyl-[acyl-carrier protein]  (cytosol)
   Genes: JBBMFH010000002_1_159 or JBBMFH010000014_1_55

65. 3-hydroxyacyl-[acyl-carrier-protein] dehydratase (n-C16:1), EC 4.2.1.59
   (R)-3-hydroxy-cis-palm-9-eoyl-[acyl-carrier protein] → H2O + trans-3-cis-9-palmitoleoyl-[acyl-carrier protein]  (cytosol)
   Genes: JBBMFH010000002_1_48 or JBBMFH010000023_1_52

66. enoyl-[acyl-carrier-protein] reductase (NADH) (n-C16:1), EC 1.3.1.9
   H+ + NADH + trans-3-cis-9-palmitoleoyl-[acyl-carrier protein] ⇌ NAD + Hexadecenoyl-ACP  (cytosol)
   Genes: JBBMFH010000017_1_95

67. 3-oxoacyl-[acyl-carrier-protein] synthase (n-C18:1), EC 2.3.1.179, 2.3.1.41
   H+ + Malonyl-acyl-carrierprotein- + Hexadecenoyl-ACP → CO2 + ACP + 3-oxo-cis-vacc-11-enoyl-[acyl-carrier protein]  (cytosol)
   Genes: JBBMFH010000001_1_367 or JBBMFH010000002_1_161 or JBBMFH010000014_1_54

68. 3-oxoacyl-[acyl-carrier-protein] reductase (n-C18:1), EC 1.1.1.100
   H+ + NADPH + 3-oxo-cis-vacc-11-enoyl-[acyl-carrier protein] ⇌ NADP + (R)-3-hydroxy-cis-vacc-11-enoyl-[acyl-carrier protein]  (cytosol)
   Genes: JBBMFH010000002_1_159 or JBBMFH010000014_1_55

69. 3-hydroxyacyl-[acyl-carrier-protein] dehydratase (n-C18:1), EC 4.2.1.59
   (R)-3-hydroxy-cis-vacc-11-enoyl-[acyl-carrier protein] → H2O + trans-3-cis-11-vacceoyl-[acyl-carrier protein]  (cytosol)
   Genes: JBBMFH010000002_1_48 or JBBMFH010000023_1_52

70. enoyl-[acyl-carrier-protein] reductase (NADH) (n-C18:1), EC 1.3.1.9
   H+ + NADH + trans-3-cis-11-vacceoyl-[acyl-carrier protein] ⇌ NAD + Octadecenoyl-ACP  (cytosol)
   Genes: JBBMFH010000017_1_95

71. b-ketoacyl synthetase (Iso-C14:0), EC 2.3.1.179, 2.3.1.41
   12 H+ + 8 NADPH + 4 Malonyl-acyl-carrierprotein- + Iso-C6:0 ACP → 4 H2O + 4 CO2 + 8 NADP + 4 ACP + Iso-C14:0 ACP  (cytosol)
   Genes: JBBMFH010000001_1_367 or JBBMFH010000002_1_161 or JBBMFH010000014_1_54

72. b-ketoacyl synthetase (Iso-C15:0), EC 2.3.1.179, 2.3.1.41
   12 H+ + 8 NADPH + 4 Malonyl-acyl-carrierprotein- + Iso-C7:0 ACP → 4 H2O + 4 CO2 + 8 NADP + 4 ACP + iso-C15:0 ACP  (cytosol)
   Genes: JBBMFH010000001_1_367 or JBBMFH010000002_1_161 or JBBMFH010000014_1_54

73. b-ketoacyl synthetase (C15:0), EC 2.3.1.179, 2.3.1.41
   15 H+ + 10 NADPH + 5 Malonyl-acyl-carrierprotein- + Fatty Acid (n-C5:0 ACP) → 5 H2O + 5 CO2 + 10 NADP + 5 ACP + pentadecanoyl-ACP (n-C15:0ACP)  (cytosol)
   Genes: JBBMFH010000001_1_367 or JBBMFH010000002_1_161 or JBBMFH010000014_1_54

74. b-ketoacyl synthetase (Iso-C16:0), EC 2.3.1.179, 2.3.1.41
   15 H+ + 10 NADPH + 5 Malonyl-acyl-carrierprotein- + Iso-C6:0 ACP → 5 H2O + 5 CO2 + 10 NADP + 5 ACP + Iso-C16:0 ACP  (cytosol)
   Genes: JBBMFH010000001_1_367 or JBBMFH010000002_1_161 or JBBMFH010000014_1_54

75. b-ketoacyl synthetase (C17:0), EC 2.3.1.179, 2.3.1.41
   18 H+ + 12 NADPH + 6 Malonyl-acyl-carrierprotein- + Fatty Acid (n-C5:0 ACP) → 6 H2O + 6 CO2 + 12 NADP + 6 ACP + heptadecanoyl-ACP (n-C17:0ACP)  (cytosol)
   Genes: JBBMFH010000001_1_367 or JBBMFH010000002_1_161 or JBBMFH010000014_1_54

Genes: JBBMFH010000013_1_19, JBBMFH010000017_1_95, JBBMFH010000002_1_48, JBBMFH010000023_1_52, JBBMFH010000002_1_159, JBBMFH010000014_1_55, JBBMFH010000001_1_367, JBBMFH010000002_1_157, JBBMFH010000002_1_161, JBBMFH010000014_1_54